One subsystem of AGORA2 Escherichia coli 96 154, a genome-scale metabolic model of Escherichia coli 96 154, version 2.01: 86 reactions and 75 genes.

1. 2,3-Cyclic UMP 3-nucleotidohydrolase, EC 3.1.4.16
   2,3-cyclic UMP(1-) + H2O -> 3-UMP(2-) + H+  (cytosol)
   Genes: EC96154_RS08360

2. 2,3-Cyclic CMP 3-nucleotidohydrolase, EC 3.1.4.16
   2,3-Cyclic CMP + H2O -> 3-cmp + H+  (cytosol)
   Genes: EC96154_RS08360

3. 2,3-Cyclic AMP 3-nucleotidohydrolase, EC 3.1.4.16
   2,3-Cyclic AMP + H2O -> 3-AMP(2-) + H+  (cytosol)
   Genes: EC96154_RS08360

4. 2,3-Cyclic GMP 3-nucleotidohydrolase, EC 3.1.4.16
   2,3-Cyclic GMP + H2O -> 3-GMP + H+  (cytosol)
   Genes: EC96154_RS08360

5. Adenylate Kinase, EC 2.7.4.3
   AMP + ATP <-> 2 ADP  (cytosol)
   Genes: 869683.4.3644_17.peg

6. Adentylate Kinase (GTP), EC 2.7.4.10, 2.7.4.4
   AMP + GTP <-> ADP + GDP  (cytosol)
   Genes: 869683.4.3644_17.peg

7. Adenylate Cyclase, EC 4.6.1.1
   ATP -> 3,5-cyclic AMP(1-) + Diphosphate  (cytosol)
   Genes: (EC96154_RS10775 or WP_000281680.1 or EC96154_RS14465) or (EC96154_RS10775 or WP_000281680.1 or EC96154_RS14465)

8. 3, 5-Cyclic-Nucleotide Phosphodiesterase, EC 3.1.4.17, 3.1.4.53
   3,5-cyclic AMP(1-) + H2O -> AMP + H+  (cytosol)
   Genes: EC96154_RS00685 or EC96154_RS14565

9. ADPribose Diphosphatase, EC 3.6.1.13
   ADPribose + H2O -> AMP + 2 H+ + alpha-D-Ribose 5-phosphate  (cytosol)
   Genes: WP_000917117.1 or EC96154_RS14555

10. AMP nucleosidase, EC 3.2.2.4
   AMP + H2O -> Adenine + alpha-D-Ribose 5-phosphate  (cytosol)
   Genes: WP_001060244.1 or EC96154_RS19630

11. adenine deaminase, EC 3.5.4.2
   Adenine + H2O + H+ -> Hypoxanthine + Ammonium  (cytosol)
   Genes: WP_001065694.1 or EC96154_RS11475

12. hypoxanthine dehydrogenase, EC 1.17.1.4
   H2O + Hypoxanthine + NAD+ -> H+ + NADH + Xanthine  (cytosol)
   Genes: EC96154_RS06245 or EC96154_RS15500 or EC96154_RS15495 or EC96154_RS15490

13. Purine-Nucleoside Phosphorylase (Xanthosine), EC 2.4.2.-, 2.4.2.1
   phosphate + xanthosine <-> alpha-D-Ribose 1-phosphate + Xanthine  (cytosol)
   Genes: EC96154_RS07650 or EC96154_RS17600 or (WP_000224877.1 or WP_000084573.1)

14. Purine-Nucleoside Phosphorylase (Adenosine), EC 2.4.2.1
   Adenosine + phosphate <-> Adenine + alpha-D-Ribose 1-phosphate  (cytosol)
   Genes: EC96154_RS07650 or EC96154_RS17600 or (WP_000084573.1 or WP_000224877.1)

15. Ap4A hydrolase, EC 3.6.1.41
   P(1),P(4)-bis(5-adenosyl) tetraphosphate(4-) + H2O -> 2 ADP + 2 H+  (cytosol)
   Genes: EC96154_RS07330

16. 3, 5-Bisphosphate Nucleotidase, EC 3.1.3.7, 3.1.3.97
   H2O + adenosine 3,5-bismonophosphate(4-) -> AMP + phosphate  (cytosol)
   Genes: EC96154_RS08355

17. 3,5-Cyclic-nucleotide 5-nucleotidohydrolase
   3,5-Cyclic nucleotide + H2O <-> Nucleoside 5-phosphate  (cytosol)
   Genes: EC96154_RS00685 or EC96154_RS14565

18. ATPcytidine 5-Phosphotransferase, EC 2.7.1.213, 2.7.1.48
   ATP + Cytidine -> ADP + CMP + H+  (cytosol)
   Genes: EC96154_RS19185 or WP_001295424.1 or (EC96154_RS15795 or WP_000808376.1)

19. cytidine kinase (GTP), EC 2.7.1.213, 2.7.1.48
   Cytidine + GTP -> CMP + GDP + H+  (cytosol)
   Genes: EC96154_RS19185 or WP_001295424.1 or (EC96154_RS15795 or WP_000808376.1)

20. Cytidylate Kinase (CMP), EC 2.7.4.14, 2.7.4.25
   ATP + CMP <-> ADP + CDP  (cytosol)
   Genes: WP_000125016.1 or EC96154_RS02830

21. adenylate kinase (CTP)
   AMP + CTP <-> ADP + CDP  (cytosol)
   Genes: 869683.4.3644_17.peg

22. Nucleoside-Diphosphate Kinase (ATP:CDP), EC 2.7.4.6
   ATP + CDP <-> ADP + CTP  (cytosol)
   Genes: EC96154_RS17080 or WP_000963837.1

23. dCTP deaminase, EC 3.5.4.13
   CTP + H2O + H+ -> Ammonium + UTP  (cytosol)
   Genes: EC96154_RS19190 or WP_001234767.1

24. CTP Synthase (NH3), EC 6.3.4.2
   ATP + Ammonium + UTP -> ADP + CTP + 2 H+ + phosphate  (cytosol)
   Genes: EC96154_RS15910 or (WP_000207685.1 or EC96154_RS13865)

25. ribonucleoside-triphosphate reductase (CTP), EC 1.17.4.2
   CTP + Reduced thioredoxin -> dCTP + H2O + Oxidized thioredoxin  (cytosol)
   Genes: EC96154_RS08245

26. adenylate kinase (dCTP)
   AMP + dCTP <-> ADP + dCDP  (cytosol)
   Genes: 869683.4.3644_17.peg

27. Cytidylate Kinase (dCMP), EC 2.7.4.13, 2.7.4.14, 2.7.4.25
   ATP + dCMP <-> ADP + dCDP  (cytosol)
   Genes: WP_000125016.1 or EC96154_RS02830

28. Nucleoside-Diphosphate Kinase (ATP:dCDP), EC 2.7.4.6
   ATP + dCDP <-> ADP + dCTP  (cytosol)
   Genes: EC96154_RS17080 or WP_000963837.1

29. dCTP deaminase, EC 3.5.4.13
   dCTP + H2O + H+ -> dUTP + Ammonium  (cytosol)
   Genes: WP_001234767.1 or EC96154_RS19190

30. adenylate kinase (dUTP)
   AMP + dUTP <-> ADP + dUDP  (cytosol)
   Genes: 869683.4.3644_17.peg

31. Nucleoside-Diphosphate Kinase (ATP:dUDP), EC 2.7.4.6
   ATP + dUDP <-> ADP + dUTP  (cytosol)
   Genes: EC96154_RS17080 or WP_000963837.1

32. ATP:dUMP Phosphotransferase, EC 3.2.1.18
   ATP + dUMP <-> ADP + dUDP  (cytosol)
   Genes: EC96154_RS08985 or WP_001295237.1 or EC96154_RS11580

33. UTPcytidine 5-phosphotransferase, EC 2.7.1.48
   Cytidine + UTP -> CMP + H+ + UDP  (cytosol)
   Genes: EC96154_RS19185 or WP_001295424.1 or (WP_000808376.1 or EC96154_RS15795)

34. Nucleoside-Diphosphate Kinase (ATP:UDP), EC 2.7.4.6
   ATP + UDP <-> ADP + UTP  (cytosol)
   Genes: 869683.4.1206_16.peg

35. ribonucleoside-triphosphate reductase (UTP), EC 1.17.4.2
   Reduced thioredoxin + UTP -> dUTP + H2O + Oxidized thioredoxin  (cytosol)
   Genes: EC96154_RS08245

36. Uridine triphosphate:AMP phosphotransferase, EC 2.7.4.10
   AMP + UTP <-> ADP + UDP  (cytosol)
   Genes: 869683.4.3644_17.peg

37. Ribonucleoside-Diphosphate Reductase (CDP), EC 1.17.4.1
   CDP + Reduced thioredoxin -> dCDP + H2O + Oxidized thioredoxin  (cytosol)
   Genes: EC96154_RS18375 or (EC96154_RS16420 and EC96154_RS16410 and EC96154_RS16415) or EC96154_RS18380

38. Deoxyguanylate Kinase (dGMP:ATP), EC 2.7.4.12, 2.7.4.13, 2.7.4.8
   ATP + dGMP <-> ADP + dGDP  (cytosol)
   Genes: (EC96154_RS11580 or WP_001295237.1 or EC96154_RS08985) or (EC96154_RS08985 or WP_001295237.1 or EC96154_RS11580)

39. adenylate kinase (dGTP)
   AMP + dGTP <-> ADP + dGDP  (cytosol)
   Genes: 869683.4.3644_17.peg

40. Nucleoside-Diphosphate Kinase (ATP:dGDP), EC 2.7.4.6
   ATP + dGDP <-> ADP + dGTP  (cytosol)
   Genes: EC96154_RS17080 or WP_000963837.1

41. Nucleoside triphosphate tripolyhydrolase, EC 3.1.5.1
   dGTP + H2O -> Deoxyguanosine + triphosphate(5-)  (cytosol)
   Genes: WP_000057067.1

42. adenylate kinase (Inorganic triphosphate), EC 2.7.4.3
   AMP + triphosphate(5-) <-> ADP + Diphosphate  (cytosol)
   Genes: WP_001220233.1 or EC96154_RS05305

43. Deoxyuridine Kinase (ATP:Deoxyuridine), EC 2.7.1.145, 2.7.1.21
   ATP + Deoxyuridine -> ADP + dUMP + H+  (cytosol)
   Genes: (EC96154_RS01095 or WP_000068079.1) or WP_001173673.1

44. Thymidylate Synthase, EC 2.1.1.45
   dUMP + 5,10-Methylenetetrahydrofolate -> 7,8-Dihydrofolate + dTMP  (cytosol)
   Genes: 869683.4.1495_20.peg

45. DTMP Kinase, EC 2.7.4.12, 2.7.4.13, 2.7.4.9
   ATP + dTMP -> ADP + dTDP  (cytosol)
   Genes: EC96154_RS01920 or WP_001257000.1

46. adenylate kinase (dTTP)
   AMP + dTTP <-> ADP + dTDP  (cytosol)
   Genes: 869683.4.3644_17.peg

47. Nucleoside-Diphosphate Kinase (ATP:dTDP), EC 2.7.4.6
   ATP + dTDP <-> ADP + dTTP  (cytosol)
   Genes: EC96154_RS17080 or WP_000963837.1

48. Deoxyuridine Phosphorylase, EC 2.4.2.1, 2.4.2.2, 2.4.2.3, 2.4.2.4
   Deoxyuridine + phosphate <-> 2-Deoxy-D-ribose 1-phosphate + uracil  (cytosol)
   Genes: EC96154_RS07650 or (WP_000224877.1 or WP_000084573.1)

49. guanosine-5-triphosphate,3-diphosphate diphosphatase, EC 3.6.1.40
   Guanosine 3-diphosphate 5-triphosphate + H2O -> H+ + phosphate + Guanosine 3,5-bis(diphosphate)  (cytosol)
   Genes: EC96154_RS10915 or WP_001299253.1

50. guanosine-3,5-bis(diphosphate) 3-diphosphatase, EC 3.1.7.2
   H2O + Guanosine 3,5-bis(diphosphate) -> GDP + Diphosphate  (cytosol)
   Genes: EC96154_RS15890 or EC96154_RS11570

51. Inosine hydrolase, EC 3.2.2.8
   H2O + Inosine -> Hypoxanthine + D-ribose  (cytosol)
   Genes: EC96154_RS18750 or EC96154_RS07430

52. Nucleoside-Diphosphate Kinase (ATP:GDP), EC 2.7.4.6
   ATP + GDP <-> ADP + GTP  (cytosol)
   Genes: EC96154_RS17080 or WP_000963837.1

53. Nucleoside-Diphosphate Kinase (ATP:DIDP), EC 2.7.4.6
   ATP + dIDP <-> ADP + dITP(4-)  (cytosol)
   Genes: WP_000963837.1

54. ATP:nucleoside-phosphate phosphotransferase
   ATP + Nucleoside phosphate <-> ADP + Nucleoside diphosphate  (cytosol)
   Genes: EC96154_RS11580 or EC96154_RS08985 or WP_001295237.1

55. 5-Nucleotidase (dAMP), EC 3.1.3.5, 3.1.3.89
   dAMP(2-) + H2O -> 2-deoxyadenosine + phosphate  (cytosol)
   Genes: EC96154_RS05275

56. Deoxyadenosine Deaminase, EC 3.5.4.4
   2-deoxyadenosine + H2O + H+ -> Deoxyinosine + Ammonium  (cytosol)
   Genes: EC96154_RS21320 or WP_000567490.1

57. 5-Nucleotidase (AMP), EC 3.1.3.5
   AMP + H2O -> Adenosine + phosphate  (cytosol)
   Genes: EC96154_RS05275

58. Adenosine Kinase, EC 2.7.1.20, 2.7.1.74
   Adenosine + ATP -> ADP + AMP + H+  (cytosol)
   Genes: EC96154_RS07080 or WP_001269520.1

59. 5-Nucleotidase (dGMP), EC 3.1.3.5, 3.1.3.89
   dGMP + H2O -> Deoxyguanosine + phosphate  (cytosol)
   Genes: EC96154_RS05275

60. 3, 5-Cyclic-Nucleotide Phosphodiesterase, EC 3.1.4.17, 3.1.4.35
   3,5-cyclic GMP(1-) + H2O -> GMP + H+  (cytosol)
   Genes: EC96154_RS00685 or EC96154_RS14565

61. Guanylate Kinase (GMP:ATP), EC 2.7.4.8
   ATP + GMP <-> ADP + GDP  (cytosol)
   Genes: (EC96154_RS11580 or EC96154_RS08985 or WP_001295237.1) or (WP_001295237.1 or EC96154_RS08985 or EC96154_RS11580)

62. guanylate kinase (GMPdATP), EC 2.7.4.8
   dATP + GMP <-> dADP + GDP  (cytosol)
   Genes: WP_001295237.1 or EC96154_RS08985 or EC96154_RS11580

63. adenylate kinase (dATP)
   AMP + dATP <-> ADP + dADP  (cytosol)
   Genes: 869683.4.3644_17.peg

64. Nucleoside-Diphosphate Kinase (ATP:dADP), EC 2.7.4.6
   ATP + dADP <-> ADP + dATP  (cytosol)
   Genes: EC96154_RS17080 or WP_000963837.1

65. ATP:AMP Phosphotransferase Ec:2.7.4.11
   ATP + dAMP(2-) <-> ADP + dADP  (cytosol)
   Genes: EC96154_RS05305 or WP_001220233.1

66. GMP Reductase, EC 1.7.1.7
   GMP + 2 H+ + NADPH -> IMP + NADP+ + Ammonium  (cytosol)
   Genes: 869683.4.3281.peg

67. Adenylosuccinate Synthase, EC 6.3.4.4
   L-aspartate + GTP + IMP -> N6-(1,2-Dicarboxyethyl)-AMP + GDP + 2 H+ + phosphate  (cytosol)
   Genes: 869683.4.2962.peg

68. IMP Dehydrogenase, EC 1.1.1.205
   H2O + IMP + NAD+ -> H+ + NADH + Xanthosine 5-phosphate  (cytosol)
   Genes: 869683.4.1194_19.peg

69. GMP Synthase, EC 6.3.5.2
   ATP + L-glutamine + H2O + Xanthosine 5-phosphate -> AMP + L-glutamate + GMP + 2 H+ + Diphosphate  (cytosol)
   Genes: 869683.4.1195_17.peg

70. 5-Nucleotidase (GMP), EC 3.1.3.5
   GMP + H2O -> Guanosine + phosphate  (cytosol)
   Genes: EC96154_RS05275

71. Guanosine ribohydrolase, EC 3.2.2.1
   Guanosine + H2O -> Guanine + D-ribose  (cytosol)
   Genes: EC96154_RS07430 or EC96154_RS18750

72. guanosine kinase, EC 2.7.1.73
   ATP + Guanosine -> ADP + GMP + H+  (cytosol)
   Genes: EC96154_RS05290

73. Guanosine Aminohydrolase, EC 3.5.4.15
   Guanosine + H2O + H+ <-> Ammonium + xanthosine  (cytosol)
   Genes: EC96154_RS19365

74. Xanthosine hydrolase, EC 3.2.2.8
   H2O + xanthosine -> D-ribose + Xanthine  (cytosol)
   Genes: EC96154_RS18750 or EC96154_RS07430

75. 5-Nucleotidase (XMP), EC 3.1.3.5
   H2O + Xanthosine 5-phosphate -> phosphate + xanthosine  (cytosol)
   Genes: EC96154_RS05275

76. Ribonucleoside-Diphosphate Reductase (ADP), EC 1.17.4.1
   ADP + Reduced thioredoxin -> dADP + H2O + Oxidized thioredoxin  (cytosol)
   Genes: EC96154_RS18375 or (EC96154_RS16420 and EC96154_RS16410 and EC96154_RS16415) or EC96154_RS18380

77. Ribonucleoside-Diphosphate Reductase (GDP), EC 1.17.4.1
   GDP + Reduced thioredoxin -> dGDP + H2O + Oxidized thioredoxin  (cytosol)
   Genes: EC96154_RS18375 or (EC96154_RS16415 and EC96154_RS16420 and EC96154_RS16410) or EC96154_RS18380

78. Ribonucleoside-Diphosphate Reductase (UDP), EC 1.17.4.1
   Reduced thioredoxin + UDP -> dUDP + H2O + Oxidized thioredoxin  (cytosol)
   Genes: EC96154_RS18375 or (EC96154_RS16415 and EC96154_RS16410 and EC96154_RS16420) or EC96154_RS18380

79. ribonucleoside-triphosphate reductase (ATP), EC 1.17.4.2
   ATP + Reduced thioredoxin -> dATP + H2O + Oxidized thioredoxin  (cytosol)
   Genes: EC96154_RS08245

80. ribonucleoside-triphosphate reductase (GTP), EC 1.17.4.2
   GTP + Reduced thioredoxin -> dGTP + H2O + Oxidized thioredoxin  (cytosol)
   Genes: EC96154_RS08245

81. Sulfate Adenylyltransferase, EC 2.7.7.4
   ATP + H+ + sulfate -> 5-adenylyl sulfate(2-) + Diphosphate  (cytosol)
   Genes: 869683.4.1421_9.peg or 869683.4.1422_10.peg

82. Adenylyl-Sulfate Kinase, EC 2.7.1.25
   5-adenylyl sulfate(2-) + ATP -> ADP + H+ + Phosphoadenosine phosphosulfate  (cytosol)
   Genes: 869683.4.1420.peg

83. Thymidine Kinase (ATP:Thymidine), EC 2.7.1.145, 2.7.1.21
   ATP + Thymidine -> ADP + dTMP + H+  (cytosol)
   Genes: (WP_000068079.1 or EC96154_RS01095) or WP_001173673.1

84. UMP Kinase, EC 2.7.4.14, 2.7.4.22, 2.7.4.4
   ATP + UMP <-> ADP + UDP  (cytosol)
   Genes: (WP_001220233.1 or EC96154_RS05305) or (EC96154_RS11580 or WP_001295237.1 or EC96154_RS08985)

85. ITPcytidine 5-phosphotransferase, EC 2.7.4.14
   Cytidine + ITP(3-) -> CMP + H+ + IDP(3-)  (cytosol)
   Genes: (EC96154_RS02830 or WP_000125016.1) or (EC96154_RS15795 or WP_000808376.1)

86. Nucleoside-Diphosphate Kinase (ATP:IDP), EC 2.7.4.6
   ATP + IDP(3-) <-> ADP + ITP(3-)  (cytosol)
   Genes: EC96154_RS17080 or WP_000963837.1

Genes: EC96154_RS08360, WP_001065694.1, EC96154_RS11475, 869683.4.3644_17.peg, WP_001220233.1, EC96154_RS05305, EC96154_RS10775, WP_000281680.1, EC96154_RS14465, EC96154_RS07080, WP_001269520.1, WP_000917117.1, EC96154_RS14555, 869683.4.1420.peg, 869683.4.2962.peg, WP_001060244.1, EC96154_RS19630, EC96154_RS07330, EC96154_RS08355, EC96154_RS00685, EC96154_RS14565, EC96154_RS15910, WP_000207685.1, EC96154_RS13865, EC96154_RS19185, WP_001295424.1, EC96154_RS15795, WP_000808376.1, EC96154_RS02830, WP_000125016.1, EC96154_RS21320, WP_000567490.1, WP_001234767.1, EC96154_RS19190, EC96154_RS11580, WP_001295237.1, EC96154_RS08985, EC96154_RS01920, WP_001257000.1, EC96154_RS01095, WP_000068079.1, WP_001173673.1, EC96154_RS07650, WP_000224877.1, WP_000084573.1, 869683.4.3281.peg, 869683.4.1195_17.peg, EC96154_RS07430, EC96154_RS18750, EC96154_RS05290, EC96154_RS10915, WP_001299253.1, EC96154_RS06245, EC96154_RS15500, EC96154_RS15495, EC96154_RS15490, 869683.4.1194_19.peg, EC96154_RS17080, WP_000963837.1, 869683.4.1206_16.peg, EC96154_RS05275, WP_000057067.1, EC96154_RS15890, EC96154_RS11570, EC96154_RS17600, EC96154_RS18375, EC96154_RS16420, EC96154_RS16410, EC96154_RS16415, EC96154_RS18380, EC96154_RS08245, 869683.4.1421_9.peg, 869683.4.1422_10.peg, 869683.4.1495_20.peg, EC96154_RS19365

Subsystem: Nucleotide interconversion